One subsystem of Aliivibrio_sp_A23_bc67_testmultiplegenomes (TheMEMOLab/SalmonMicrobialGenomeAtlas_SMGA), a genome-scale metabolic model of an organism or community that the file does not name: 20 reactions and 28 genes.
The model file names no subsystems; reactions are grouped by the subsystem or pathway that their identifiers have in BiGG, VMH, KEGG or MetaCyc, so a group may be only a fragment of its pathway.

reaction | equation | compartment | EC | gene rule | PMID
Carbon dioxide ammonia ligase ADP forming carbamate phosphorylating | 2 ATP + H2O + CO2 + Ammonium -> 3 H+ + 2 ADP + Phosphate + Carbamoyl phosphate | cytosol | 6.3.4.16, 6.3.4.16- | Aliivibrio_sp._A23_bc67__testmultiplegenomes.RAST.CDS.721 | -
L Alanine glyoxylate aminotransferase | L-Alanine + Glyoxylate <-> Pyruvate + Glycine | cytosol | 2.6.1.44 | Aliivibrio_sp._A23_bc67__testmultiplegenomes.RAST.CDS.2707 | -
L Alanine 2 oxoglutarate aminotransferase | 2-Oxoglutarate + L-Alanine <-> Pyruvate + L-Glutamate | cytosol | 2.6.1.2 | Aliivibrio_sp._A23_bc67__testmultiplegenomes.RAST.CDS.1132 | -
L Glutamate NADP plus oxidoreductase transaminating | Nicotinamide adenine dinucleotide phosphate + 2 L-Glutamate <-> H+ + Nicotinamide adenine dinucleotide phosphate - reduced + 2-Oxoglutarate + L-Glutamine | cytosol | 1.4.1.13 | (Aliivibrio_sp._A23_bc67__testmultiplegenomes.RAST.CDS.675 or Aliivibrio_sp._A23_bc67__testmultiplegenomes.RAST.CDS.1313 or Aliivibrio_sp._A23_bc67__testmultiplegenomes.RAST.CDS.1835) and Aliivibrio_sp._A23_bc67__testmultiplegenomes.RAST.CDS.674 | -
L glutamate NAD plus oxidoreductase deaminating | H2O + Nicotinamide adenine dinucleotide + L-Glutamate <-> H+ + Ammonium + Nicotinamide adenine dinucleotide - reduced + 2-Oxoglutarate | cytosol | 1.4.1.2, 1.4.1.3, 1.4.1.4 | Aliivibrio_sp._A23_bc67__testmultiplegenomes.RAST.CDS.1664 | -
L Glutamate NADP plus oxidoreductase deaminating | H2O + Nicotinamide adenine dinucleotide phosphate + L-Glutamate <-> H+ + Ammonium + Nicotinamide adenine dinucleotide phosphate - reduced + 2-Oxoglutarate | cytosol | 1.4.1.3, 1.4.1.4 | (Aliivibrio_sp._A23_bc67__testmultiplegenomes.RAST.CDS.1313 or Aliivibrio_sp._A23_bc67__testmultiplegenomes.RAST.CDS.1835 or Aliivibrio_sp._A23_bc67__testmultiplegenomes.RAST.CDS.675) or Aliivibrio_sp._A23_bc67__testmultiplegenomes.RAST.CDS.674 | -
L Aspartate 2 oxoglutarate aminotransferase | 2-Oxoglutarate + L-Aspartate <-> L-Glutamate + Oxaloacetate | cytosol | 2.6.1.1 | Aliivibrio_sp._A23_bc67__testmultiplegenomes.RAST.CDS.4039 or (Aliivibrio_sp._A23_bc67__testmultiplegenomes.RAST.CDS.1377 or Aliivibrio_sp._A23_bc67__testmultiplegenomes.RAST.CDS.747 or Aliivibrio_sp._A23_bc67__testmultiplegenomes.RAST.CDS.3381) | -
L Glutamate ammonia ligase ADP forming | ATP + Ammonium + L-Glutamate -> H+ + ADP + Phosphate + L-Glutamine | cytosol | 6.3.1.2 | Aliivibrio_sp._A23_bc67__testmultiplegenomes.RAST.CDS.148 | -
L Glutamine amidohydrolase | H2O + L-Glutamine -> Ammonium + L-Glutamate | cytosol | 3.5.1.2, 3.5.1.38, 6.3.5.4 | Aliivibrio_sp._A23_bc67__testmultiplegenomes.RAST.CDS.2622 or Aliivibrio_sp._A23_bc67__testmultiplegenomes.RAST.CDS.2558 or Aliivibrio_sp._A23_bc67__testmultiplegenomes.RAST.CDS.2559 | -
L glutamate 1 carboxy lyase 4 aminobutanoate forming | H+ + L-Glutamate -> CO2 + 4-Aminobutanoate | cytosol | 4.1.1.15 | Aliivibrio_sp._A23_bc67__testmultiplegenomes.RAST.CDS.1939 or Aliivibrio_sp._A23_bc67__testmultiplegenomes.RAST.CDS.2125 | -
S 1 pyrroline 5 carboxylate NADP plus oxidoreductase | 2 H2O + Nicotinamide adenine dinucleotide phosphate + 1-Pyrroline-5-carboxylate <-> H+ + Nicotinamide adenine dinucleotide phosphate - reduced + L-Glutamate | cytosol | 1.5.1.12 | Aliivibrio_sp._A23_bc67__testmultiplegenomes.RAST.CDS.4083 | -
L glutamine D fructose 6 phosphate isomerase deaminating | L-Glutamine + D-Fructose 6-phosphate <-> L-Glutamate + D-Glucosamine 6-phosphate | cytosol | 2.6.1.16 | Aliivibrio_sp._A23_bc67__testmultiplegenomes.RAST.CDS.439 | -
L aspartate L glutamine amido ligase AMP forming | ATP + H2O + L-Glutamine + L-Aspartate -> 2 H+ + Diphosphate + AMP + L-Glutamate + L-Asparagine | cytosol | 6.3.5.4 | Aliivibrio_sp._A23_bc67__testmultiplegenomes.RAST.CDS.2218 | -
L Asparagine amidohydrolase | H2O + L-Asparagine -> Ammonium + L-Aspartate | cytosol | 3.5.1.1, 3.5.1.38 | Aliivibrio_sp._A23_bc67__testmultiplegenomes.RAST.CDS.1159 | -
L Aspartic acid oxygen oxidoreductase deaminating | H2O + O2 + L-Aspartate -> Hydrogen peroxide + Ammonium + Oxaloacetate | cytosol | 1.4.3.16, 1.4.3.2 | Aliivibrio_sp._A23_bc67__testmultiplegenomes.RAST.CDS.704 | -
L Aspartate ammonia lyase | L-Aspartate <-> Ammonium + Fumarate | cytosol | 3.5.1.38, 4.3.1.1 | Aliivibrio_sp._A23_bc67__testmultiplegenomes.RAST.CDS.450 | -
2 Nomega L argininosuccinate arginine lyase fumarate forming | N(omega)-(L-Arginino)succinate <-> Fumarate + L-Arginine | cytosol | 4.3.2.1 | Aliivibrio_sp._A23_bc67__testmultiplegenomes.RAST.CDS.500 | -
aspartate racemase | L-Aspartate <-> D-Aspartate | cytosol | 5.1.1.13 | Aliivibrio_sp._A23_bc67__testmultiplegenomes.RAST.CDS.1307 | -
L Citrulline L aspartate ligase AMP forming | ATP + L-Aspartate + L-Citrulline -> 2 H+ + Diphosphate + AMP + N(omega)-(L-Arginino)succinate | cytosol | 6.3.4.5 | Aliivibrio_sp._A23_bc67__testmultiplegenomes.RAST.CDS.499 | -
L Alanine NAD plus oxidoreductase deaminating | H2O + Nicotinamide adenine dinucleotide + L-Alanine <-> H+ + Pyruvate + Ammonium + Nicotinamide adenine dinucleotide - reduced | cytosol | 1.4.1.1 | Aliivibrio_sp._A23_bc67__testmultiplegenomes.RAST.CDS.2114 | -

Subsystem: Alanine, aspartate and glutamate metabolism